# Biosynthesis of cofactors - Candidatus Portiera aleyrodidarum MED (Bemisia tabaci)
KEGG pathway paly01240
Organism: Candidatus Portiera aleyrodidarum MED (Bemisia tabaci) (Prokaryotes > Bacteria > other Gammaproteobacteria > Portiera)
Genes are placed on KEGG's reference pathway by orthology. The organism may not use every step.
Class: Pathway map

[Lipoic acid biosynthesis, plants and bacteria, octanoyl-ACP => dihydrolipoyl-E2/H (module M00881, partly present)]
(1) Octanoyl-[acp] => [Lipoyl-carrier protein E2]-N6-octanoyl-L-lysine. Reaction R12427. No gene is listed for this step.
(2) [Lipoyl-carrier protein E2]-N6-octanoyl-L-lysine => Enzyme N6-(dihydrolipoyl)lysine. [Lipoyl-carrier protein E2]-N6-octanoyl-L-lysine + [Fe-S] cluster scaffold protein carrying a [4Fe-4S]2+ cluster + 2 S-Adenosyl-L-methionine + 2 Reduced [2Fe-2S] ferredoxin + 8 H+ <=> Enzyme N6-(dihydrolipoyl)lysine + [Fe-S] cluster scaffold protein + 2 Hydrogen sulfide + 4 Fe2+ + 2 L-Methionine + 2 5'-Deoxyadenosine + 2 Oxidized [2Fe-2S] ferredoxin (R12423, EC 2.8.1.8). Catalysed by lipoyl synthase: O3E_01345.
(3) From the substrate of step 1: Octanoyl-[acp] => [Glycine cleavage system H]-N6-octanoyl-L-lysine. Reaction R12428. No gene is listed for this step.
(4) [Glycine cleavage system H]-N6-octanoyl-L-lysine => Dihydrolipoylprotein. [Glycine cleavage system H]-N6-octanoyl-L-lysine + [Fe-S] cluster scaffold protein carrying a [4Fe-4S]2+ cluster + 2 S-Adenosyl-L-methionine + 2 Reduced [2Fe-2S] ferredoxin + 8 H+ <=> Dihydrolipoylprotein + [Fe-S] cluster scaffold protein + 2 Hydrogen sulfide + 4 Fe2+ + 2 L-Methionine + 2 5'-Deoxyadenosine + 2 Oxidized [2Fe-2S] ferredoxin (R12424, EC 2.8.1.8). Catalysed by lipoyl synthase: O3E_01345.

[Further reactions]
* L-Glutamate => L-Glutamyl-tRNA(Glu). tRNA(Glu) + L-Glutamate + ATP <=> L-Glutamyl-tRNA(Glu) + Diphosphate + AMP (R05578, EC 6.1.1.17). Catalysed by glutamyl-tRNA synthetase: O3E_00700.
* L-Glutamine => Carbamoyl phosphate. 2 ATP + L-Glutamine + HCO3- + H2O <=> 2 ADP + Orthophosphate + L-Glutamate + Carbamoyl phosphate (R00575, EC 6.3.5.5). Catalysed by carbamoyl-phosphate synthase large subunit: carB (O3E_01090); carbamoyl-phosphate synthase small subunit: O3E_01085.
* Heme => Heme O. Heme + H2O + trans,trans-Farnesyl diphosphate <=> Heme O + Diphosphate (R07411, EC 2.5.1.141). Catalysed by heme o synthase: O3E_00790.
* Enzyme N6-(dihydrolipoyl)lysine <=> Enzyme N6-(lipoyl)lysine. Enzyme N6-(dihydrolipoyl)lysine + NAD+ <=> Enzyme N6-(lipoyl)lysine + NADH + H+ (R07618, EC 1.8.1.4). Catalysed by dihydrolipoyl dehydrogenase: O3E_00715.
